Propanoate metabolism in Firmicutes bacterium CAG:124 (metagenomic species pangenome msp_0205)
Subsystem of Gut microbiome atlas model msp_0205, a genome-scale metabolic model of Firmicutes bacterium CAG:124 (metagenomic species pangenome msp_0205). It holds 11 reactions.
The model file names no subsystems; reactions are grouped by the subsystem or pathway that their identifiers have in BiGG, VMH, KEGG or MetaCyc, so a group may be only a fragment of its pathway.

reaction | equation | compartment | EC | gene rule | PMID
rxn00675: Propinol adenylate:CoA ligase (AMP-forming) | CoA + Propionyladenylate → AMP + Propionyl-CoA | cytosol | 6.2.1.1, 6.2.1.17 | - | -
rxn00670: acetyl-CoA:phosphate acetyltransferase | Phosphate + H+ + Propionyl-CoA ⇌ CoA + Propionyl phosphate | cytosol | 2.3.1.8 | - | -
rxn00985: ATP:acetate phosphotransferase | ADP + Propionyl phosphate → ATP + H+ + Propionate | cytosol | 2.7.2.1, 2.7.2.15 | - | -
rxn00679: 2-Methylcitrate oxaloacetate-lyase | H2O + Oxaloacetate + Propionyl-CoA → CoA + H+ + 2-Methylcitrate | cytosol | 2.3.3.5, 4.1.3.31 | - | -
rxn06691: Propanoyl-CoA:(acceptor) 2,3-oxidoreductase | Propionyl-CoA + Electron-transferring flavoprotein ⇌ Acrylyl-CoA + Reduced electron-transferring flavoprotein | cytosol | 1.3.99.3 | - | -
rxn02123: Lactoyl-CoA hydro-lyase | Lactoyl-CoA ⇌ H2O + Acrylyl-CoA | cytosol | 4.2.1.54 | - | -
rxn00741: 2-Hydroxybutyrate:NAD+ oxidoreductase | NADH + H+ + 2-Oxobutyrate → NAD + 2-Hydroxybutyrate | cytosol | 1.1.1.27 | - | -
rxn00748: Glycerone-phosphate phospho-lyase | Glycerone-phosphate → Phosphate + H+ + 2-Oxopropanal | cytosol | 4.2.3.3 | - | -
rxn00986: Propanoate:CoA ligase (AMP-forming) | PPi + Propionyladenylate → ATP + H+ + Propionate | cytosol | 6.2.1.1, 6.2.1.17 | - | -
rxn01710: Propane-1,3-diol:NAD+ 1-oxidoreductase | NADH + H+ + Propanal → NAD + Optal | cytosol | 1.1.1.202 | - | -
rxn04794: Acetyl-CoA:formate C-acetyltransferase | CoA + 2-Oxobutyrate → Formate + Propionyl-CoA | cytosol | 2.3.1.54 | - | -